Galactose metabolism in Lacticaseibacillus casei
Subsystem of Lactobacillus casei strain Lc1542 (Tjmoutinho/Lactobacillus), a genome-scale metabolic model of Lacticaseibacillus casei. It holds 16 reactions and 25 genes.
The model file names no subsystems; reactions are grouped by the subsystem or pathway that their identifiers have in BiGG, VMH, KEGG or MetaCyc, so a group may be only a fragment of its pathway.

1. D-Galactonate hydro-lyase, EC 4.2.1.6
   D-Galactonate => H2O + 2-Dehydro-3-deoxy-D-galactonate  (cytosol)
   Genes: 1582__SBML_DOT0SBML_DOT__peg_._883 or 1582__SBML_DOT0SBML_DOT__peg_._883

2. UDPglucose 4-epimerase, EC 5.1.3.2
   UDP-glucose <=> UDP-galactose  (cytosol)
   Genes: 1582__SBML_DOT0SBML_DOT__peg_._1404 or 1582__SBML_DOT0SBML_DOT__peg_._2005

3. UTP:alpha-D-galactose-1-phosphate uridylyltransferase, EC 2.7.7.10
   UTP + D-Galactose 1-phosphate <=> PPi + UDP-galactose  (cytosol)
   Genes: 1582__SBML_DOT0SBML_DOT__peg_._1403

4. a-galactosidase (stachyose), EC 3.2.1.22
   H2O + Stachyose => Galactose + Melitose  (cytosol)
   Genes: 1582__SBML_DOT0SBML_DOT__peg_._164 or 1582__SBML_DOT0SBML_DOT__peg_._676

5. melibiose galactohydrolase, EC 3.2.1.22
   H2O + Melibiose <=> D-Glucose + Galactose  (cytosol)
   Genes: 1582__SBML_DOT0SBML_DOT__peg_._164 or 1582__SBML_DOT0SBML_DOT__peg_._676

6. ATP:D-galactose 1-phosphotransferase, EC 2.7.1.6
   ATP + Galactose <=> ADP + H+ + D-Galactose 1-phosphate  (cytosol)
   Genes: 1582__SBML_DOT0SBML_DOT__peg_._1405

7. Raffinose galactohydrolase, EC 3.2.1.22
   H2O + Melitose => Sucrose + Galactose  (cytosol)
   Genes: 1582__SBML_DOT0SBML_DOT__peg_._164 or 1582__SBML_DOT0SBML_DOT__peg_._676

8. sucrose glucohydrolase, EC 3.2.1.10, 3.2.1.20, 3.2.1.48
   H2O + Sucrose => D-Glucose + D-Fructose  (cytosol)
   Genes: (1582__SBML_DOT0SBML_DOT__peg_._104 or 1582__SBML_DOT0SBML_DOT__peg_._2302 or 1582__SBML_DOT0SBML_DOT__peg_._862) or (1582__SBML_DOT0SBML_DOT__peg_._468 or 1582__SBML_DOT0SBML_DOT__peg_._872) or (1582__SBML_DOT0SBML_DOT__peg_._1990 or 1582__SBML_DOT0SBML_DOT__peg_._2878)

9. Lactose 6-phosphate 6-phosphogalactohydrolase, EC 3.2.1.85
   H2O + Lactose-6-phosphate => beta-D-Glucose + 6-Phospho-D-galactose  (cytosol)
   Genes: 1582__SBML_DOT0SBML_DOT__peg_._1407

10. D-Galactose 6-phosphate ketol-isomerase, EC 5.3.1.26
   6-Phospho-D-galactose <=> D-Tagatose 6-phosphate  (cytosol)
   Genes: 1582__SBML_DOT0SBML_DOT__peg_._1389 or 1582__SBML_DOT0SBML_DOT__peg_._1390

11. UTP:D-Tagatose 6-phosphate 1-phosphotransferase, EC 2.7.1.11
   UTP + D-Tagatose 6-phosphate <=> UDP + H+ + D-Tagatose 1,6-biphosphate  (cytosol)
   Genes: 1582__SBML_DOT0SBML_DOT__peg_._784

12. CTP:D-Tagatose 6-phosphate 1-phosphotransferase, EC 2.7.1.11
   CTP + D-Tagatose 6-phosphate <=> H+ + CDP + D-Tagatose 1,6-biphosphate  (cytosol)
   Genes: 1582__SBML_DOT0SBML_DOT__peg_._784

13. ATP:D-tagatose-6-phosphate 1-phosphotransferase, EC 2.7.1.11, 2.7.1.144, 2.7.1.56
   ATP + D-Tagatose 6-phosphate <=> ADP + H+ + D-Tagatose 1,6-biphosphate  (cytosol)
   Genes: ((1582__SBML_DOT0SBML_DOT__peg_._1392 or 1582__SBML_DOT0SBML_DOT__peg_._2277 or 1582__SBML_DOT0SBML_DOT__peg_._889) and 1582__SBML_DOT0SBML_DOT__peg_._1749) or 1582__SBML_DOT0SBML_DOT__peg_._1763 or 1582__SBML_DOT0SBML_DOT__peg_._784 or 1582__SBML_DOT0SBML_DOT__peg_._1405

14. ITP:D-Tagatose 6-phosphate 1-phosphotransferase, EC 2.7.1.11
   ITP + D-Tagatose 6-phosphate <=> H+ + IDP + D-Tagatose 1,6-biphosphate  (cytosol)
   Genes: 1582__SBML_DOT0SBML_DOT__peg_._784

15. D-tagatose 1,6-bisphosphate D-glyceraldehyde-3-phosphate-lyase (glycerone-phosphate-forming), EC 4.1.2.40
   D-Tagatose 1,6-biphosphate <=> Glycerone-phosphate + Glyceraldehyde3-phosphate  (cytosol)
   Genes: 1582__SBML_DOT0SBML_DOT__peg_._1391 or 1582__SBML_DOT0SBML_DOT__peg_._2973

16. rxn03838, EC 3.2.1.22
   H2O + Manninotriose => Galactose + Melibiose  (cytosol)
   Genes: 1582__SBML_DOT0SBML_DOT__peg_._164 or 1582__SBML_DOT0SBML_DOT__peg_._676

Genes: 1582__SBML_DOT0SBML_DOT__peg_._784, 1582__SBML_DOT0SBML_DOT__peg_._1392, 1582__SBML_DOT0SBML_DOT__peg_._2277, 1582__SBML_DOT0SBML_DOT__peg_._889, 1582__SBML_DOT0SBML_DOT__peg_._1749, 1582__SBML_DOT0SBML_DOT__peg_._1763, 1582__SBML_DOT0SBML_DOT__peg_._1405, 1582__SBML_DOT0SBML_DOT__peg_._883, 1582__SBML_DOT0SBML_DOT__peg_._1404, 1582__SBML_DOT0SBML_DOT__peg_._2005, 1582__SBML_DOT0SBML_DOT__peg_._1391, 1582__SBML_DOT0SBML_DOT__peg_._2973, 1582__SBML_DOT0SBML_DOT__peg_._104, 1582__SBML_DOT0SBML_DOT__peg_._2302, 1582__SBML_DOT0SBML_DOT__peg_._862, 1582__SBML_DOT0SBML_DOT__peg_._468, 1582__SBML_DOT0SBML_DOT__peg_._872, 1582__SBML_DOT0SBML_DOT__peg_._1990, 1582__SBML_DOT0SBML_DOT__peg_._2878, 1582__SBML_DOT0SBML_DOT__peg_._1389, 1582__SBML_DOT0SBML_DOT__peg_._1390, 1582__SBML_DOT0SBML_DOT__peg_._164, 1582__SBML_DOT0SBML_DOT__peg_._676, 1582__SBML_DOT0SBML_DOT__peg_._1403, 1582__SBML_DOT0SBML_DOT__peg_._1407